B_uniformis_HM_716 (behzadk/ParaGEM): Nucleotide Metabolism
Organism: an organism or community that the file does not name
4 reactions and 4 genes.
The model file names no subsystems; reactions are grouped by the subsystem or pathway that their identifiers have in BiGG, VMH, KEGG or MetaCyc, so a group may be only a fragment of its pathway.

1. Adenylate kinase (Inorganic triphosphate) (ADK2), EC 2.7.4.3
   AMP + Inorganic triphosphate <-> ADP + Diphosphate  (cytosol)
   Genes: EIY73148_1

2. CMP deaminase (CMPDAi), EC 3.5.4.12
   CMP + H+ + H2O -> Ammonium + UMP  (cytosol)
   Genes: EIY72715_1

3. CTP synthase  NH3 (CTPS1), EC 6.3.4.2
   ATP + Ammonium + UTP -> ADP + CTP + 2 H+ + Phosphate  (cytosol)
   Genes: EIY80089_1

4. 5-Methylcytosine aminohydrolase (MCSNAH), EC 3.5.4.1
   H+ + H2O + 5-Methylcytosine <-> Ammonium + Thymine  (cytosol)
   Genes: EIY73447_1